A KEGG organism pathway
Organism: Corynebacterium pseudotuberculosis 48252 (Prokaryotes > Bacteria > Actinomycetota > Corynebacterium)
Genes are placed on KEGG's reference pathway by orthology. The organism may not use every step.

Reaction sequence 1
(1) D-Glucose 1-phosphate => dTDP-glucose. dTTP + D-Glucose 1-phosphate <=> Diphosphate + dTDP-glucose (R02328, EC 2.7.7.24). Catalysed by glucose-1-phosphate thymidylyltransferase: CPTA_00764.
(2) dTDP-glucose => dTDP-4-oxo-6-deoxy-D-glucose. dTDP-glucose <=> dTDP-4-oxo-6-deoxy-D-glucose + H2O (R06513, EC 4.2.1.46). Catalysed by dTDP-glucose 4,6-dehydratase: CPTA_00766.
(3) dTDP-4-oxo-6-deoxy-D-glucose <=> dTDP-4-dehydro-beta-L-rhamnose (R06514, EC 5.1.3.13). Catalysed by dTDP-4-dehydrorhamnose 3,5-epimerase/reductase: CPTA_00765.
(4) dTDP-4-dehydro-beta-L-rhamnose => dTDP-L-rhamnose. dTDP-L-rhamnose + NADP+ <=> dTDP-4-dehydro-beta-L-rhamnose + NADPH + H+ (R02777, EC 1.1.1.133). Catalysed by dTDP-4-dehydrorhamnose 3,5-epimerase/reductase: CPTA_00765.

Further reactions
- UDP-glucose => UDP-glucuronate. UDP-glucose + H2O + 2 NAD+ <=> UDP-glucuronate + 2 NADH + 2 H+ (R00286, EC 1.1.1.22). Catalysed by UDPglucose 6-dehydrogenase: CPTA_00324.
- D-Mannose 1-phosphate <=> GDP-mannose. GTP + D-Mannose 1-phosphate <=> Diphosphate + GDP-mannose (R00885, EC 2.7.7.13). Catalysed by mannose-1-phosphate guanylyltransferase: CPTA_01051.
- D-Glucose 1-phosphate <=> UDP-glucose. UTP + D-Glucose 1-phosphate <=> Diphosphate + UDP-glucose (R00289, EC 2.7.7.9). Catalysed by UTP--glucose-1-phosphate uridylyltransferase: CPTA_01218.
- N-Acetyl-alpha-D-glucosamine 1-phosphate => UDP-N-acetyl-alpha-D-glucosamine. UTP + N-Acetyl-alpha-D-glucosamine 1-phosphate <=> Diphosphate + UDP-N-acetyl-alpha-D-glucosamine (R00416, EC 2.7.7.23). Catalysed by bifunctional UDP-N-acetylglucosamine pyrophosphorylase / glucosamine-1-phosphate N-acetyltransferase: CPTA_01258.

Name of this pathway: O-Antigen nucleotide sugar biosynthesis - Corynebacterium pseudotuberculosis 48252
KEGG pathway cpse00541
Class: Metabolism > Glycan biosynthesis and metabolism

Modules complete in this genome
- dTDP-L-Rha biosynthesis, Glc-1P => dTDP-L-Rha (M00793)
